R_gnavus (DriesClose/Validation-PaRMMoSaHN): L-arabinose degradation II
Organism: an organism or community that the file does not name
28 reactions and 6 genes.

- NAD + Glycerol <=> H+ + NADH + D-Glyceraldehyde in the cytosol. Glycerol:NAD+ oxidoreductase (EC 1.1.1.1), encoded by BPNJPA_00280 or BPNJPA_00800 or BPNJPA_09320 or BPNJPA_12300.
- NADP + Glycerol <=> H+ + NADPH + D-Glyceraldehyde in the cytosol. Glycerol:NADP+ oxidoreductase (EC 1.1.1.21, 1.1.1.139), encoded by BPNJPA_00280 or BPNJPA_09320 or BPNJPA_10250 or BPNJPA_12300.
- NADP + Xylitol <=> H+ + NADPH + Xylose in the cytosol. Xylitol:NADP+ oxidoreductase (EC 1.1.1.21, 1.1.1.139), encoded by BPNJPA_00280 or BPNJPA_09320 or BPNJPA_12300.
- NAD + L-Lyxitol <=> H+ + NADH + L-Arabinose in the cytosol. L-Arabitol:NAD+ 1-oxidoreductase (EC 1.1.1.21, 1.1.1.139), encoded by BPNJPA_00280 or BPNJPA_09320 or BPNJPA_12300.
- NADP + L-Lyxitol <=> H+ + NADPH + L-Arabinose in the cytosol. L-Arabitol:NADP+ 1-oxidoreductase (EC 1.1.1.21, 1.1.1.139), encoded by BPNJPA_00280 or BPNJPA_09320 or BPNJPA_12300.
- NADP + Sorbitol <=> H+ + D-Glucose + NADPH in the cytosol. D-Glucitol:NADP+ 1-oxidoreductase (EC 1.1.1.21, 1.1.1.139), encoded by BPNJPA_00280 or BPNJPA_09320 or BPNJPA_12300.
- NAD + L-Lyxitol <=> H+ + NADH + L-Lyxulose in the cytosol. L-arabinitol:NAD+ 4-oxidoreductase (L-xylulose-forming) (EC 1.1.1.12), encoded by BPNJPA_12635.
- NADP + Xylitol <=> H+ + NADPH + L-Lyxulose in the cytosol. Xylitol:NADP+ 4-oxidoreductase (L-xylulose-forming) (EC 1.1.1.10), encoded by BPNJPA_12635.
- NADP + 1,2-Propanediol <=> H+ + NADPH + Lactaldehyde in the cytosol. Propane-1,2-diol:NAD+ 1-oxidoreductase (EC 1.1.1.21, 1.1.1.139), encoded by BPNJPA_00280 or BPNJPA_09320 or BPNJPA_12300.
- NAD + Lactaldehyde <=> H+ + NADH + 2-Oxopropanal in the cytosol. Lactaldehyde:NAD+ 1-oxidoreductase (EC 1.1.1.21, 1.1.1.139), encoded by BPNJPA_00280 or BPNJPA_09320 or BPNJPA_12300.
- NAD + D-Lactaldehyde <=> H+ + NADH + 2-Oxopropanal in the cytosol. (R)-Lactaldehyde:NAD+ oxidoreductase (EC 1.1.1.21, 1.1.1.139), encoded by BPNJPA_00280 or BPNJPA_09320 or BPNJPA_12300.
- NAD + L-Lactaldehyde <=> H+ + NADH + 2-Oxopropanal in the cytosol. Lactaldehyde:NAD+ 1-oxidoreductase (EC 1.1.1.21, 1.1.1.139), encoded by BPNJPA_00280 or BPNJPA_09320 or BPNJPA_12300.
- NAD + Alditol <=> H+ + NADH + Aldose in the cytosol. Alditol:NAD+ 1-oxidoreductase (EC 1.1.1.21, 1.1.1.139), encoded by BPNJPA_00280 or BPNJPA_09320 or BPNJPA_12300.
- NADP + Alditol <=> H+ + NADPH + Aldose in the cytosol. Alditol:NADP+ 1-oxidoreductase (EC 1.1.1.21, 1.1.1.139), encoded by BPNJPA_00280 or BPNJPA_09320 or BPNJPA_12300.
- H+ + NADH + Galactose <=> NAD + Dulcose in the cytosol. galactitol:NAD+ 1-oxidoreductase (EC 1.1.1.21, 1.1.1.139), encoded by BPNJPA_00280 or BPNJPA_09320 or BPNJPA_12300.
- H+ + NADPH + Galactose <=> NADP + Dulcose in the cytosol. galactitol:NADP+ 1-oxidoreductase (EC 1.1.1.21, 1.1.1.139), encoded by BPNJPA_00280 or BPNJPA_09320 or BPNJPA_12300.
- H+ + NADH + beta D-Galactose <=> NAD + Dulcose in the cytosol. galactitol:NAD+ 1-oxidoreductase (EC 1.1.1.21, 1.1.1.139), encoded by BPNJPA_00280 or BPNJPA_09320 or BPNJPA_12300.
- H+ + NADH + alpha-D-Galactose <=> NAD + Dulcose in the cytosol. galactitol:NAD+ 1-oxidoreductase (EC 1.1.1.21, 1.1.1.139), encoded by BPNJPA_00280 or BPNJPA_09320 or BPNJPA_12300.
- H+ + NADPH + beta D-Galactose <=> NADP + Dulcose in the cytosol. galactitol:NADP+ 1-oxidoreductase (EC 1.1.1.21, 1.1.1.139), encoded by BPNJPA_00280 or BPNJPA_09320 or BPNJPA_12300.
- H+ + NADPH + alpha-D-Galactose <=> NADP + Dulcose in the cytosol. galactitol:NADP+ 1-oxidoreductase (EC 1.1.1.21, 1.1.1.139), encoded by BPNJPA_00280 or BPNJPA_09320 or BPNJPA_12300.
- NADP + Xylitol <=> H+ + NADPH + alpha-D-Xylose in the cytosol. xylitol:NADP+ oxidoreductase (EC 1.1.1.21, 1.1.1.139), encoded by BPNJPA_00280 or BPNJPA_09320 or BPNJPA_12300.
- NADP + Xylitol <=> H+ + NADPH + beta-D-Xylose in the cytosol. xylitol:NADP+ oxidoreductase (EC 1.1.1.21, 1.1.1.139), encoded by BPNJPA_00280 or BPNJPA_09320 or BPNJPA_12300.
- NAD + L-Lyxitol <=> H+ + NADH + beta-L-Arabinose in the cytosol. L-Arabitol:NAD+ 1-oxidoreductase (EC 1.1.1.21, 1.1.1.139), encoded by BPNJPA_00280 or BPNJPA_09320 or BPNJPA_12300.
- NADP + L-Lyxitol <=> H+ + NADPH + beta-L-Arabinose in the cytosol. L-Arabitol:NADP+ 1-oxidoreductase (EC 1.1.1.21, 1.1.1.139), encoded by BPNJPA_00280 or BPNJPA_09320 or BPNJPA_12300.
- NAD + L-Lyxitol <=> H+ + NADH + alpha-L-Arabinose in the cytosol. L-Arabitol:NAD+ 1-oxidoreductase (EC 1.1.1.21, 1.1.1.139), encoded by BPNJPA_00280 or BPNJPA_09320 or BPNJPA_12300.
- NADP + L-Lyxitol <=> H+ + NADPH + alpha-L-Arabinose in the cytosol. L-Arabitol:NADP+ 1-oxidoreductase (EC 1.1.1.21, 1.1.1.139), encoded by BPNJPA_00280 or BPNJPA_09320 or BPNJPA_12300.
- NADP + (2S)-propane-1,2-diol <=> H+ + NADPH + L-Lactaldehyde in the cytosol. Propane-1,2-diol:NAD+ 1-oxidoreductase (EC 1.1.1.21, 1.1.1.139), encoded by BPNJPA_00280 or BPNJPA_09320 or BPNJPA_12300.
- NADP + (R)-1,2-Propanediol <=> H+ + NADPH + D-Lactaldehyde in the cytosol. Propane-1,2-diol:NAD+ 1-oxidoreductase (EC 1.1.1.21, 1.1.1.139), encoded by BPNJPA_00280 or BPNJPA_09320 or BPNJPA_12300.